A KEGG organism pathway
Organism: Pseudobacter ginsenosidimutans (Prokaryotes > Bacteria > Bacteroidota > Pseudobacter) (part 7 of 7)
Genes are placed on KEGG's reference pathway by orthology. The organism may not use every step.

## Further reactions
  GM3 <=> GM2. GM2 + H2O <=> GM3 + N-Acetyl-D-galactosamine (R06004, EC 3.2.1.52). Catalysed by hexosaminidase: FSB84_07155, FSB84_13695, FSB84_18515, FSB84_22910, FSB84_28140.
  5-Dehydro-4-deoxy-D-glucuronate <=> (4S)-4,6-Dihydroxy-2,5-dioxohexanoate (R04383, EC 5.3.1.17). Catalysed by 4-deoxy-L-threo-5-hexosulose-uronate ketol-isomerase: kduI (FSB84_14240).
  4-Deoxy-L-threo-hex-4-enopyranuronate <=> 5-Dehydro-4-deoxy-D-glucuronate (R13196, EC 4.2.99.25). Catalysed by unsaturated pyranuronate lyase: FSB84_21280.
  Cardiolipin <=> Phosphatidylglycerol. 2 Phosphatidylglycerol <=> Cardiolipin + Glycerol (R07390, EC 2.7.8.-). Catalysed by cardiolipin synthase A/B: cls (FSB84_11810).
  D-Glucose 6-phosphate <=> D-Glucose. ATP + D-Glucose <=> ADP + D-Glucose 6-phosphate (R00299, EC 2.7.1.2). Catalysed by glucokinase: glk; glucokinase: FSB84_20990, FSB84_21925.
  D-Glucose 6-phosphate <=> D-Fructose 6-phosphate (R00771, EC 5.3.1.9). Catalysed by glucose-6-phosphate isomerase: FSB84_26365; glucose-6-phosphate isomerase, archaeal: FSB84_00590, FSB84_00605.
  Lactosylceramide <=> Glucosylceramide. Lactosylceramide + H2O <=> Glucosylceramide + D-Galactose (R03355, EC 3.2.1.23). Catalysed by beta-galactosidase: FSB84_02405, FSB84_20940, FSB84_27620, FSB84_29305.
  Lactosylceramide sulfate <=> Gangliotriaosylceramide-II3 sulfate. Gangliotriaosylceramide-II3 sulfate + H2O <=> Lactosylceramide sulfate + N-Acetyl-D-galactosamine (R12963, EC 3.2.1.52). Catalysed by hexosaminidase: FSB84_07155, FSB84_13695, FSB84_18515, FSB84_22910, FSB84_28140.
  Glutathione <=> Cys-Gly. Glutathione + H2O <=> Cys-Gly + L-Glutamate (R00494, EC 3.4.19.13). Catalysed by gamma-glutamyltranspeptidase / glutathione hydrolase: FSB84_14270, ggt (FSB84_18210).
  Cys-Gly <=> Glycine + L-Cysteine. Cys-Gly + H2O <=> L-Cysteine + Glycine (R00899, EC 3.4.11.2). Catalysed by aminopeptidase N: FSB84_02005, FSB84_11080.
  Glutathione <=> (5-L-Glutamyl)-L-amino acid. Glutathione + L-Amino acid <=> Cys-Gly + (5-L-Glutamyl)-L-amino acid (R01262, EC 2.3.2.2). Catalysed by gamma-glutamyltranspeptidase / glutathione hydrolase: FSB84_14270, ggt.
  R-S-Glutathione <=> R-S-Cysteinylglycine. R-S-Glutathione + H2O <=> R-S-Cysteinylglycine + L-Glutamate (R03916, EC 2.3.2.2). Catalysed by gamma-glutamyltranspeptidase / glutathione hydrolase: FSB84_14270, ggt.
  R-S-Cysteinylglycine <=> S-Substituted L-cysteine. R-S-Cysteinylglycine + H2O <=> S-Substituted L-cysteine + Glycine (R04951, EC 3.4.11.2). Catalysed by aminopeptidase N: FSB84_02005, FSB84_11080.
  Glutathione disulfide <=> Glutathione. Hydrogen peroxide + 2 Glutathione <=> Glutathione disulfide + 2 H2O (R00274, EC 1.11.1.9). Catalysed by glutathione peroxidase: FSB84_05410, FSB84_08775.
  L-Fucose <=> L-Fuculose (R03163, EC 5.3.1.25, 5.3.1.3). Catalysed by L-fucose/D-arabinose isomerase: FSB84_13225.
  L-Fucose <=> L-Fucono-1,5-lactone. L-Fucose + NAD+ <=> L-Fucono-1,5-lactone + NADH + H+ (R08926, EC 1.1.1.122). Catalysed by D-threo-aldose 1-dehydrogenase: FSB84_27110.
  L-Fucono-1,5-lactone <=> L-Fuconate. L-Fucono-1,5-lactone + H2O <=> L-Fuconate (R10689, EC 3.1.1.120). Catalysed by L-fucono-1,5-lactonase: FSB84_04970.
  Nitroalkane <=> Nitrite. Ethylnitronate + Oxygen + Reduced FMN <=> Acetaldehyde + Nitrite + FMN + H2O (R00025, EC 1.13.12.16). Catalysed by nitronate monooxygenase: FSB84_20290.
  Peptide <=> L-Proline. Peptide + H2O <=> L-Proline + Peptide (R00135, EC 3.4.11.5). Catalysed by proline iminopeptidase: FSB84_18090.
  4-Hydroxy-2-oxoglutarate <=> Glyoxylate. 4-Hydroxy-2-oxoglutarate <=> Pyruvate + Glyoxylate (R00470, EC 4.1.3.42). Catalysed by 2-dehydro-3-deoxyphosphogluconate aldolase / (4S)-4-hydroxy-2-oxoglutarate aldolase: FSB84_14250.
  L-Asparagine <=> L-Aspartate. L-Asparagine + H2O <=> L-Aspartate + Ammonia (R00485, EC 3.5.1.1). Catalysed by L-asparaginase: FSB84_27645, FSB84_29230; L-asparaginase / beta-aspartyl-peptidase: FSB84_01225, FSB84_11735.
  L-Asparagine <=> L-Aspartate. ATP + L-Aspartate + L-Glutamine + H2O <=> AMP + Diphosphate + L-Asparagine + L-Glutamate (R00578, EC 6.3.5.4). Catalysed by asparagine synthase (glutamine-hydrolysing): asnB (FSB84_05640).
  ITP <=> IMP. ITP + H2O <=> IMP + Diphosphate (R00720, EC 3.6.1.66). Catalysed by XTP/dITP diphosphohydrolase: rdgB.
  Ethanol <=> Acetaldehyde. Ethanol + NADP+ <=> Acetaldehyde + NADPH + H+ (R00746, EC 1.1.1.2). Catalysed by alcohol dehydrogenase (NADP+): FSB84_26515.
  Ethanol <=> Acetaldehyde. Ethanol + NAD+ <=> Acetaldehyde + NADH + H+ (R00754, EC 1.1.1.1). Catalysed by S-(hydroxymethyl)glutathione dehydrogenase / alcohol dehydrogenase: FSB84_27365.
  Mannitol <=> D-Fructose. Mannitol + NAD+ <=> D-Fructose + NADH + H+ (R00868, EC 1.1.1.67). Catalysed by mannitol 2-dehydrogenase: FSB84_13020.
  Dolichyl phosphate D-mannose <=> GDP-mannose + Dolichyl phosphate. GDP-mannose + Dolichyl phosphate <=> GDP + Dolichyl phosphate D-mannose (R01009, EC 2.4.1.83). Catalysed by dolichol-phosphate mannosyltransferase: FSB84_28350.
  D-Ribose <=> D-Ribose 5-phosphate. ATP + D-Ribose <=> ADP + D-Ribose 5-phosphate (R01051, EC 2.7.1.15). Catalysed by ribokinase: rbsK (FSB84_10010).
  2-Oxosuccinamate <=> Oxaloacetate. 2-Oxosuccinamate + H2O <=> Oxaloacetate + Ammonia (R00348, EC 3.5.1.3). Catalysed by omega-amidase: FSB84_06675.
  Acyl-[acyl-carrier protein] <=> trans-2,3-Dehydroacyl-[acyl-carrier protein]. Acyl-[acyl-carrier protein] + NADP+ <=> trans-2,3-Dehydroacyl-[acyl-carrier protein] + NADPH + H+ (R01404, EC 1.3.1.10). Catalysed by enoyl-[acyl-carrier protein] reductase I: FSB84_11350.
  1,4-beta-D-Xylan <=> D-Xylose. D-Xylose + 1,4-beta-D-Xylan <=> 1,4-beta-D-Xylan + H2O (R01433, EC 3.2.1.37). Catalysed by xylan 1,4-beta-xylosidase: FSB84_02465, FSB84_27095.
  2-Dehydro-3-deoxy-D-xylonate <=> 2,5-Dioxopentanoate. 2-Dehydro-3-deoxy-D-xylonate <=> 2,5-Dioxopentanoate + H2O (R09186, EC 4.2.1.141). Catalysed by 2-dehydro-3-deoxy-D-arabinonate dehydratase: FSB84_27240.
  D-Xylose <=> D-Xylulose (R01432, EC 5.3.1.5). Catalysed by xylose isomerase: xylA.
  Cob(I)alamin <=> Cobamide coenzyme. ATP + Cob(I)alamin <=> Triphosphate + Cobamide coenzyme (R01492, EC 2.5.1.17). Catalysed by cob(I)alamin adenosyltransferase: FSB84_11365.
  Deoxycytidine <=> dCMP. dCMP + H2O <=> Deoxycytidine + Orthophosphate (R01664, EC 3.1.3.5). Catalysed by 5'/3'-nucleotidase: surE.
  Deoxycytidine <=> dCMP. ATP + Deoxycytidine <=> ADP + dCMP (R01666, EC 2.7.1.74). Catalysed by deoxyadenosine/deoxycytidine kinase: FSB84_11395.
  Pyridoxal <=> Pyridoxamine. Pyridoxamine + H2O + Oxygen <=> Pyridoxal + Ammonia + Hydrogen peroxide (R01710, EC 1.4.3.5). Catalysed by pyridoxamine 5'-phosphate oxidase: pdxH.
  Pyridoxal <=> Pyridoxine. Pyridoxine + Oxygen <=> Pyridoxal + Hydrogen peroxide (R01711, EC 1.4.3.5). Catalysed by pyridoxamine 5'-phosphate oxidase: pdxH.
  (R)-S-Lactoylglutathione <=> (R)-Lactate. (R)-S-Lactoylglutathione + H2O <=> Glutathione + (R)-Lactate (R01736, EC 3.1.2.6). Catalysed by hydroxyacylglutathione hydrolase: FSB84_09605.
  O-Acetyl-L-homoserine <=> L-Homoserine. Acetyl-CoA + L-Homoserine <=> CoA + O-Acetyl-L-homoserine (R01776, EC 2.3.1.31). Catalysed by homoserine O-acetyltransferase/O-succinyltransferase: metX.
  O-Acetyl-L-homoserine <=> L-Homocysteine. O-Acetyl-L-homoserine + Thiosulfate + Thioredoxin + H+ <=> L-Homocysteine + Sulfite + Thioredoxin disulfide + Acetate (R02026). Catalysed by cystathionine gamma-synthase: FSB84_26780.
  Imidazole-4-acetaldehyde <=> Imidazole-4-acetate. Imidazole-4-acetaldehyde + NAD+ + H2O <=> Imidazole-4-acetate + NADH + H+ (R04065, EC 1.2.1.3). Catalysed by aldehyde dehydrogenase (NAD+): FSB84_05415.
  N-Methylhistamine <=> Methylimidazole acetaldehyde. N-Methylhistamine + H2O + Oxygen <=> Methylimidazole acetaldehyde + Ammonia + Hydrogen peroxide (R04674, EC 1.4.3.4). Catalysed by monoamine oxidase: FSB84_24190.
  Mannitol <=> D-Mannitol 1-phosphate. D-Mannitol 1-phosphate + H2O <=> Mannitol + Orthophosphate (R02167, EC 3.1.3.22). Catalysed by mannitol-1-/sugar-/sorbitol-6-phosphatase: FSB84_20140; mannitol-1-/sugar-/sorbitol-6-/2-deoxyglucose-6-phosphatase: hxpB (FSB84_29445).
  Nicotinamide-beta-riboside <=> Nicotinamide. Nicotinamide-beta-riboside + Orthophosphate <=> Nicotinamide + alpha-D-Ribose 1-phosphate (R02294, EC 2.4.2.1). Catalysed by purine-nucleoside phosphorylase: FSB84_18005.
  Nicotinamide-beta-riboside <=> Nicotinamide D-ribonucleotide. Nicotinamide D-ribonucleotide + H2O <=> Nicotinamide-beta-riboside + Orthophosphate (R02323, EC 3.1.3.5). Catalysed by 5'/3'-nucleotidase: surE.
  Nicotinamide D-ribonucleotide <=> NAD+. ATP + Nicotinamide D-ribonucleotide <=> Diphosphate + NAD+ (R00137, EC 2.7.7.1, 2.7.7.18). Catalysed by nicotinate-nucleotide adenylyltransferase: FSB84_06700; bifunctional NMN adenylyltransferase/nudix hydrolase: FSB84_08440.
  Nicotinamide D-ribonucleotide <=> Nicotinamide. Nicotinamide D-ribonucleotide + Diphosphate <=> Nicotinamide + 5-Phospho-alpha-D-ribose 1-diphosphate (R01271, EC 2.4.2.12). Catalysed by nicotinamide phosphoribosyltransferase: FSB84_08445.
  Nicotinamide D-ribonucleotide <=> Nicotinate D-ribonucleotide. Nicotinamide D-ribonucleotide + H2O <=> Nicotinate D-ribonucleotide + Ammonia (R02322, EC 3.5.1.42). Catalysed by nicotinamide-nucleotide amidase: FSB84_10090.
  2-Dehydro-3-deoxy-L-rhamnonate <=> 2,4-Diketo-3-deoxy-L-fuconate. 2-Dehydro-3-deoxy-L-rhamnonate + NAD+ <=> 2,4-Diketo-3-deoxy-L-fuconate + NADH + H+ (R11339, EC 1.1.1.401). Catalysed by 2-dehydro-3-deoxy-L-rhamnonate dehydrogenase (NAD+): FSB84_30420.
  Deoxycytidine <=> Deoxyuridine. Deoxycytidine + H2O <=> Deoxyuridine + Ammonia (R02485, EC 3.5.4.5). Catalysed by cytidine deaminase: FSB84_21700.
  Deoxyuridine <=> dUMP. ATP + Deoxyuridine <=> ADP + dUMP (R02099, EC 2.7.1.21). Catalysed by thymidine kinase: FSB84_00960.
  Deoxyuridine <=> dUMP. dUMP + H2O <=> Deoxyuridine + Orthophosphate (R02102, EC 3.1.3.5). Catalysed by 5'/3'-nucleotidase: surE.
  Deoxyuridine <=> Uracil. Deoxyuridine + Orthophosphate <=> Uracil + 2-Deoxy-D-ribose 1-phosphate (R02484, EC 2.4.2.3, 2.4.2.1). Catalysed by uridine phosphorylase: FSB84_15725; purine-nucleoside phosphorylase: FSB84_18005.
  (R)-S-Lactoylglutathione <=> Methylglyoxal. (R)-S-Lactoylglutathione <=> Glutathione + Methylglyoxal (R02530, EC 4.4.1.5). Catalysed by lactoylglutathione lyase: FSB84_16525.
  beta-D-Fructose 6-phosphate <=> alpha-D-Glucose 6-phosphate. alpha-D-Glucose 6-phosphate <=> beta-D-Fructose 6-phosphate (R02740, EC 5.3.1.9). Catalysed by glucose-6-phosphate isomerase: FSB84_26365; glucose-6-phosphate isomerase, archaeal: FSB84_00590, FSB84_00605.
  2-Deoxy-D-ribose 5-phosphate <=> D-Glyceraldehyde 3-phosphate. 2-Deoxy-D-ribose 5-phosphate <=> D-Glyceraldehyde 3-phosphate + Acetaldehyde (R01066, EC 4.1.2.4). Catalysed by deoxyribose-phosphate aldolase: deoC (FSB84_01315).
  2-Deoxy-D-ribose 5-phosphate <=> Deoxyribose. 2-Deoxy-D-ribose 5-phosphate + ADP <=> Deoxyribose + ATP (R02750, EC 2.7.1.15). Catalysed by ribokinase: rbsK.
  3-Oxoacyl-[acyl-carrier protein] <=> (3R)-3-Hydroxyacyl-[acyl-carrier protein]. (3R)-3-Hydroxyacyl-[acyl-carrier protein] + NADP+ <=> 3-Oxoacyl-[acyl-carrier protein] + NADPH + H+ (R02767, EC 1.1.1.100). Catalysed by 3-oxoacyl-[acyl-carrier protein] reductase: fabG, FSB84_10135, FSB84_10145, FSB84_17750, FSB84_21295, FSB84_29000.
  (3R)-3-Hydroxyacyl-[acyl-carrier protein] <=> trans-2,3-Dehydroacyl-[acyl-carrier protein]. (3R)-3-Hydroxyacyl-[acyl-carrier protein] <=> trans-2,3-Dehydroacyl-[acyl-carrier protein] + H2O (R10208, EC 4.2.1.59). Catalysed by UDP-3-O-[3-hydroxymyristoyl] N-acetylglucosamine deacetylase / 3-hydroxyacyl-[acyl-carrier-protein] dehydratase: FSB84_09935.
  UDP-N-acetylmuramoyl-L-alanine <=> UDP-N-acetylmuramoyl-L-alanyl-D-glutamate. ATP + UDP-N-acetylmuramoyl-L-alanine + D-Glutamate <=> ADP + Orthophosphate + UDP-N-acetylmuramoyl-L-alanyl-D-glutamate (R02783, EC 6.3.2.9). Catalysed by UDP-N-acetylmuramoylalanine--D-glutamate ligase: murD (FSB84_11920).
  UDP-N-acetylmuramoyl-L-alanyl-gamma-D-glutamyl-L-lysine <=> UDPMurNAc(oyl-L-Ala-D-gamma-Glu-L-Lys-D-Ala-D-Ala). ATP + UDP-N-acetylmuramoyl-L-alanyl-gamma-D-glutamyl-L-lysine + D-Alanyl-D-alanine <=> ADP + Orthophosphate + UDPMurNAc(oyl-L-Ala-D-gamma-Glu-L-Lys-D-Ala-D-Ala) (R04573, EC 6.3.2.10). Catalysed by Alr-MurF fusion protein: FSB84_03865; UDP-N-acetylmuramoyl-tripeptide--D-alanyl-D-alanine ligase: FSB84_03575.
  UDPMurNAc(oyl-L-Ala-D-gamma-Glu-L-Lys-D-Ala-D-Ala) <=> MurAc(oyl-L-Ala-D-gamma-Glu-L-Lys-D-Ala-D-Ala)-diphospho-undecaprenol. UDPMurNAc(oyl-L-Ala-D-gamma-Glu-L-Lys-D-Ala-D-Ala) + di-trans,poly-cis-Undecaprenyl phosphate <=> UMP + MurAc(oyl-L-Ala-D-gamma-Glu-L-Lys-D-Ala-D-Ala)-diphospho-undecaprenol (R05629, EC 2.7.8.13). Catalysed by phospho-N-acetylmuramoyl-pentapeptide-transferase: FSB84_11915.
  MurAc(oyl-L-Ala-D-gamma-Glu-L-Lys-D-Ala-D-Ala)-diphospho-undecaprenol <=> Undecaprenyl-diphospho-N-acetylmuramoyl-(N-acetylglucosamine)-L-alanyl-gamma-D-glutamyl-L-lysyl-D-alanyl-D-alanine. MurAc(oyl-L-Ala-D-gamma-Glu-L-Lys-D-Ala-D-Ala)-diphospho-undecaprenol + UDP-N-acetyl-alpha-D-glucosamine <=> Undecaprenyl-diphospho-N-acetylmuramoyl-(N-acetylglucosamine)-L-alanyl-gamma-D-glutamyl-L-lysyl-D-alanyl-D-alanine + UDP (R05662, EC 2.4.1.227). Catalysed by UDP-N-acetylglucosamine--N-acetylmuramyl-(pentapeptide) pyrophosphoryl-undecaprenol N-acetylglucosamine transferase: murG.
  XTP <=> Xanthosine 5'-phosphate. XTP + H2O <=> Xanthosine 5'-phosphate + Diphosphate (R02720, EC 3.6.1.66). Catalysed by XTP/dITP diphosphohydrolase: rdgB.
  5-Hydroxyindoleacetaldehyde <=> Serotonin. Serotonin + H2O + Oxygen <=> 5-Hydroxyindoleacetaldehyde + Ammonia + Hydrogen peroxide (R02908, EC 1.4.3.4). Catalysed by monoamine oxidase: FSB84_24190.
  Pantetheine <=> Pantetheine 4'-phosphate. ATP + Pantetheine <=> ADP + Pantetheine 4'-phosphate (R02971, EC 2.7.1.33). Catalysed by type III pantothenate kinase: FSB84_05885.
  UDP-N-acetylmuramoyl-L-alanine <=> UDP-N-acetylmuramate. ATP + UDP-N-acetylmuramate + L-Alanine <=> ADP + Orthophosphate + UDP-N-acetylmuramoyl-L-alanine (R03193, EC 6.3.2.8). Catalysed by UDP-N-acetylmuramate--alanine ligase: FSB84_11935.
  O-Acetyl-L-homoserine <=> L-Cystathionine. O-Acetyl-L-homoserine + L-Cysteine <=> L-Cystathionine + Acetate (R03217, EC 2.5.1.48). Catalysed by cystathionine gamma-synthase: FSB84_26780.
  4-Trimethylammoniobutanal <=> 4-Trimethylammoniobutanoate. 4-Trimethylammoniobutanal + NAD+ + H2O <=> 4-Trimethylammoniobutanoate + NADH + H+ (R03283, EC 1.2.1.3). Catalysed by aldehyde dehydrogenase (NAD+): FSB84_05415.
  3-Carboxy-cis,cis-muconate <=> 3,4-Dihydroxybenzoate. 3,4-Dihydroxybenzoate + Oxygen <=> 3-Carboxy-cis,cis-muconate (R01631, EC 1.13.11.3). Catalysed by protocatechuate 3,4-dioxygenase, beta subunit: FSB84_20785.
  3'-AMP <=> Adenosine. 3'-AMP + H2O <=> Adenosine + Orthophosphate (R01562, EC 3.1.3.6). Catalysed by 5'/3'-nucleotidase: surE.
  3'-UMP <=> Uridine. 3'-UMP + H2O <=> Uridine + Orthophosphate (R01877, EC 3.1.3.6). Catalysed by 5'/3'-nucleotidase: surE.
  Carbamate <=> Carbamoyl phosphate. ATP + Carbamate <=> ADP + Carbamoyl phosphate (R01395, EC 6.3.5.5). Catalysed by carbamoyl-phosphate synthase large subunit: carB; carbamoyl-phosphate synthase small subunit: carA.
  D-Allose 6-phosphate <=> D-Allulose 6-phosphate (R09030, EC 5.3.1.6). Catalysed by ribose 5-phosphate isomerase B: rpiB.
  L-Selenocysteine <=> L-Alanine + Hydrogen selenide. L-Selenocysteine + Reduced acceptor <=> Hydrogen selenide + L-Alanine + Acceptor (R03599, EC 4.4.1.16). Catalysed by cysteine desulfurase / selenocysteine lyase: FSB84_08610.
  Glutaminyl-tRNA <=> L-Glutamine. ATP + L-Glutamine + tRNA(Gln) <=> AMP + Diphosphate + Glutaminyl-tRNA (R03652, EC 6.1.1.18). Catalysed by glutaminyl-tRNA synthetase: FSB84_28010.
  Aminoacetone <=> Methylglyoxal. Aminoacetone + H2O + Oxygen <=> Methylglyoxal + Ammonia + Hydrogen peroxide (R02529, EC 1.4.3.4). Catalysed by monoamine oxidase: FSB84_24190.
  Phylloquinone <=> Phylloquinol. Phylloquinone + NADH + H+ <=> Phylloquinol + NAD+ (R03816, EC 1.6.5.2). Catalysed by NAD(P)H dehydrogenase (quinone): FSB84_17330.
  Glutaminyl-tRNA <=> L-Glutamyl-tRNA(Gln). Glutaminyl-tRNA + L-Glutamate + Orthophosphate + ADP <=> L-Glutamyl-tRNA(Gln) + L-Glutamine + ATP + H2O (R03905, EC 6.3.5.7). Catalysed by aspartyl-tRNA(Asn)/glutamyl-tRNA(Gln) amidotransferase subunit A: gatA (FSB84_10880); aspartyl-tRNA(Asn)/glutamyl-tRNA(Gln) amidotransferase subunit B: gatB (FSB84_09140); aspartyl-tRNA(Asn)/glutamyl-tRNA(Gln) amidotransferase subunit C: gatC (FSB84_11375).
  3'-CMP <=> Cytidine. 3'-CMP + H2O <=> Cytidine + Orthophosphate (R02370, EC 3.1.3.6). Catalysed by 5'/3'-nucleotidase: surE.
  Globoside <=> alpha-D-Galactosyl-(1->4)-beta-D-galactosyl-(1->4)-beta-D-glucosyl-(1<->1)-ceramide. alpha-D-Galactosyl-(1->4)-beta-D-galactosyl-(1->4)-beta-D-glucosyl-(1<->1)-ceramide + N-Acetyl-D-galactosamine <=> Globoside + H2O (R04184, EC 3.2.1.52). Catalysed by hexosaminidase: FSB84_07155, FSB84_13695, FSB84_18515, FSB84_22910, FSB84_28140.
  alpha-D-Galactosyl-(1->4)-beta-D-galactosyl-(1->4)-beta-D-glucosyl-(1<->1)-ceramide <=> Lactosylceramide. alpha-D-Galactosyl-(1->4)-beta-D-galactosyl-(1->4)-beta-D-glucosyl-(1<->1)-ceramide + H2O <=> D-Galactose + Lactosylceramide (R03618, EC 3.2.1.22). Catalysed by alpha-galactosidase: FSB84_14645, FSB84_14675, FSB84_14685, FSB84_17725.
  O-1-Alk-1-enyl-2-acyl-sn-glycero-3-phosphoethanolamine <=> 1-Alkenyl-2-acylglycerol. O-1-Alk-1-enyl-2-acyl-sn-glycero-3-phosphoethanolamine + H2O <=> 1-Alkenyl-2-acylglycerol + Ethanolamine phosphate (R07381, EC 3.1.4.3). Catalysed by phospholipase C: FSB84_30360.
  N-Acetyl-D-galactosaminyl-(N-acetylneuraminyl)-D-galactosyl-D-glucosylceramide <=> GM3. N-Acetyl-D-galactosaminyl-(N-acetylneuraminyl)-D-galactosyl-D-glucosylceramide + H2O <=> GM3 + N-Acetyl-D-galactosamine (R04586, EC 3.2.1.52). Catalysed by hexosaminidase: FSB84_07155, FSB84_13695, FSB84_18515, FSB84_22910, FSB84_28140.
  GM3 <=> Lactosylceramide. Lactosylceramide + N-Acetylneuraminate <=> GM3 + H2O (R03491, EC 3.2.1.18). Catalysed by sialidase-1: FSB84_27475.
  5-Hydroxyindoleacetaldehyde <=> 5-Hydroxyindoleacetate. 5-Hydroxyindoleacetaldehyde + NAD+ + H2O <=> 5-Hydroxyindoleacetate + H+ + NADH (R04903, EC 1.2.1.3). Catalysed by aldehyde dehydrogenase (NAD+): FSB84_05415.
  5-Hydroxykynurenamine <=> 4,6-Dihydroxyquinoline. 5-Hydroxykynurenamine + H2O + Oxygen <=> 4,6-Dihydroxyquinoline + Ammonia + Hydrogen peroxide + H2O (R04908, EC 1.4.3.4). Catalysed by monoamine oxidase: FSB84_24190.
  5-Hydroxykynurenamine <=> 5-Hydroxykynurenine. 5-Hydroxykynurenamine + CO2 <=> 5-Hydroxykynurenine (R04909, EC 4.1.1.28). Catalysed by aromatic-L-amino-acid/L-tryptophan decarboxylase: FSB84_08700.
  Se-Methyl-L-selenocysteine <=> Methaneselenol. Se-Methyl-L-selenocysteine + H2O <=> Pyruvate + Ammonia + Methaneselenol (R09366, EC 4.4.1.1). Catalysed by cystathionine gamma-lyase: FSB84_05650.
  L-Selenocysteine <=> L-Selenocystathionine. O-Phosphorylhomoserine + L-Selenocysteine <=> L-Selenocystathionine + Orthophosphate (R04944, EC 2.5.1.48). Catalysed by cystathionine gamma-synthase: FSB84_26780.
  L-Selenocystathionine <=> Selenohomocysteine. L-Selenocystathionine + H2O <=> Selenohomocysteine + Ammonia + Pyruvate (R04941, EC 4.4.1.13). Catalysed by cysteine-S-conjugate beta-lyase: FSB84_01470.
  Selenohomocysteine <=> L-Selenomethionine. Selenohomocysteine + 5-Methyltetrahydropteroyltri-L-glutamate <=> L-Selenomethionine + Tetrahydropteroyltri-L-glutamate (R09365, EC 2.1.1.13, 2.1.1.14). Catalysed by 5-methyltetrahydrofolate--homocysteine methyltransferase: FSB84_08195; 5-methyltetrahydropteroyltriglutamate--homocysteine methyltransferase: metE.
  L-Selenomethionine <=> Methaneselenol. L-Selenomethionine + H2O <=> Methaneselenol + Ammonia + 2-Oxobutanoate (R04770, EC 4.4.1.1). Catalysed by cystathionine gamma-lyase: FSB84_05650.
  L-Selenomethionine <=> Selenomethionyl-tRNA(Met). ATP + L-Selenomethionine + tRNA(Met) <=> AMP + Diphosphate + Selenomethionyl-tRNA(Met) (R04773, EC 6.1.1.10). Catalysed by methionyl-tRNA synthetase: metG (FSB84_11975).
  L-Selenocysteine <=> L-Selenocystathionine. O-Succinyl-L-homoserine + L-Selenocysteine <=> L-Selenocystathionine + Succinate (R04946, EC 2.5.1.48). Catalysed by cystathionine gamma-synthase: FSB84_26780.
  D-Urobilinogen <=> Bilirubin beta-diglucuronide. Bilirubin beta-diglucuronide + 2 H2O + 3 Reduced acceptor <=> D-Urobilinogen + 2 D-Glucuronate + 3 Acceptor (R04979, EC 3.2.1.31). Catalysed by beta-glucuronidase: FSB84_16380.
  GA2 <=> Lactosylceramide. GA2 + H2O <=> Lactosylceramide + N-Acetyl-D-galactosamine (R03492, EC 3.2.1.52). Catalysed by hexosaminidase: FSB84_07155, FSB84_13695, FSB84_18515, FSB84_22910, FSB84_28140.
  Guanosine 3'-phosphate <=> Guanosine. Guanosine 3'-phosphate + H2O <=> Guanosine + Orthophosphate (R02148, EC 3.1.3.6). Catalysed by 5'/3'-nucleotidase: surE.
  trans-3-Chloroacrylic acid <=> trans-3-Chloroallyl aldehyde. trans-3-Chloroallyl aldehyde + H2O <=> trans-3-Chloroacrylic acid + 2 H+ (R05237, EC 1.2.1.3). Catalysed by aldehyde dehydrogenase (NAD+): FSB84_05415.
  trans-3-Chloroallyl aldehyde <=> trans-3-Chloro-2-propene-1-ol. trans-3-Chloro-2-propene-1-ol + NAD+ <=> trans-3-Chloroallyl aldehyde + NADH + H+ (R05233, EC 1.1.1.1). Catalysed by S-(hydroxymethyl)glutathione dehydrogenase / alcohol dehydrogenase: FSB84_27365.
  cis-3-Chloroacrylic acid <=> cis-3-Chloroallyl aldehyde. cis-3-Chloroallyl aldehyde + H2O <=> cis-3-Chloroacrylic acid + 2 H+ (R05238, EC 1.2.1.3). Catalysed by aldehyde dehydrogenase (NAD+): FSB84_05415.
  cis-3-Chloroallyl aldehyde <=> cis-3-Chloro-2-propene-1-ol. cis-3-Chloro-2-propene-1-ol + NAD+ <=> cis-3-Chloroallyl aldehyde + NADH + H+ (R05234, EC 1.1.1.1). Catalysed by S-(hydroxymethyl)glutathione dehydrogenase / alcohol dehydrogenase: FSB84_27365.
  Chloroacetic acid <=> Chloroacetaldehyde. Chloroacetaldehyde + NAD+ + H2O <=> Chloroacetic acid + NADH + H+ (R05286, EC 1.2.1.3). Catalysed by aldehyde dehydrogenase (NAD+): FSB84_05415.
  4-Chlorocatechol <=> 5-Chloro-2-hydroxymuconic semialdehyde. 4-Chlorocatechol + Oxygen <=> 5-Chloro-2-hydroxymuconic semialdehyde (R05406, EC 1.13.11.2). Catalysed by catechol 2,3-dioxygenase: FSB84_19335.
  L-Allothreonine <=> Glycine. L-Allothreonine <=> Glycine + Acetaldehyde (R06171, EC 4.1.2.48). Catalysed by threonine aldolase: FSB84_26360.
  (6Z,9Z,12Z)-Octadecatrienoic acid <=> Linoleate. Linoleate + 2 Reduced ferredoxin + Oxygen + 2 H+ <=> (6Z,9Z,12Z)-Octadecatrienoic acid + 2 Oxidized ferredoxin + 2 H2O (R07063, EC 1.14.19.46). Catalysed by sn-1 linoleoyl-lipid 6-desaturase: FSB84_05680, FSB84_28195.
  Linamarin <=> Acetone cyanohydrin. Linamarin + H2O <=> Acetone cyanohydrin + beta-D-Glucose (R10040, EC 3.2.1.21). Catalysed by beta-glucosidase: FSB84_02455, bglX, FSB84_17715, FSB84_24785, FSB84_27175.
  2-Aminoethylphosphonate <=> (2-Amino-1-hydroxyethyl)phosphonate. 2-Aminoethylphosphonate + 2-Oxoglutarate + Oxygen <=> (2-Amino-1-hydroxyethyl)phosphonate + Succinate + CO2 (R10724, EC 1.14.11.46). Catalysed by 2-aminoethylphosphonate dioxygenase: FSB84_15750.
  L-Allothreonine <=> L-2-Amino-3-oxobutanoic acid. L-Allothreonine + NADP+ <=> L-2-Amino-3-oxobutanoic acid + NADPH + H+ (R10851, EC 1.1.1.381). Catalysed by 3-hydroxy acid dehydrogenase / malonic semialdehyde reductase: FSB84_01715.
  (S)-2-Aminobutanoate <=> 2-Oxobutanoate. (S)-2-Aminobutanoate + 2-Oxoglutarate <=> 2-Oxobutanoate + L-Glutamate (R10991, EC 2.6.1.42). Catalysed by branched-chain amino acid aminotransferase: FSB84_12840, FSB84_29650.
  Dextran <=> Isomaltose (R11309, EC 3.2.1.11). Catalysed by dextranase: FSB84_14525.
  H. pylori KDO2-lipid IVA <=> Stearoyl-KDO2-lipid IVA. Octadecanoyl-[acyl-carrier protein] + H. pylori KDO2-lipid IVA <=> Stearoyl-KDO2-lipid IVA + Acyl-carrier protein (R12193, EC 2.3.1.-). Catalysed by Kdo2-lipid IVA lauroyltransferase/acyltransferase: FSB84_02130, FSB84_05235.
  Acyl-[acyl-carrier protein] <=> Acyl phosphate. Acyl-[acyl-carrier protein] + Orthophosphate <=> Acyl phosphate + Acyl-carrier protein (R12240, EC 2.3.1.274). Catalysed by phosphate acyltransferase: plsX (FSB84_19510).
  Daidzin <=> Daidzein. Daidzin + H2O <=> Daidzein + beta-D-Glucose (R13051, EC 3.2.1.21). Catalysed by beta-glucosidase: FSB84_02455, bglX, FSB84_17715, FSB84_24785, FSB84_27175.
  beta-L-Fucopyranose <=> L-Fucono-1,5-lactone. beta-L-Fucopyranose + NADP+ <=> L-Fucono-1,5-lactone + NADPH + H+ (R13105, EC 1.1.1.435). Catalysed by L-fucose dehydrogenase: FSB84_17590.
  Acyl-[acyl-carrier protein] + Malonyl-[acyl-carrier protein] <=> 3-Oxoacyl-[acyl-carrier protein] + CO2 + Acyl-carrier protein (R02768, EC 2.3.1.179). Catalysed by 3-oxoacyl-[acyl-carrier-protein] synthase II: fabF.

## Other genes on the map
  FSB84_24415: acyl-CoA desaturase [K00507; EC 1.14.19.1]
  atpB (FSB84_09650): F-type H+-transporting ATPase subunit a [K02108]
  atpF (FSB84_09660): F-type H+-transporting ATPase subunit b [K02109]
  atpE (FSB84_09655): F-type H+-transporting ATPase subunit c [K02110]
  FSB84_09670: F0F1 ATP synthase subunit alpha [K02111; EC 7.1.2.2, 7.2.2.1]
  FSB84_03365: F0F1 ATP synthase subunit beta [K02112; EC 7.1.2.2, 7.2.2.1]
  atpH (FSB84_09665): F-type H+-transporting ATPase subunit delta [K02113]
  atpC (FSB84_03370): F-type H+-transporting ATPase subunit epsilon [K02114]
  atpG (FSB84_02215): F-type H+-transporting ATPase subunit gamma [K02115]
  FSB84_06120: cytochrome c oxidase subunit I [K02274; EC 7.1.1.9]
  FSB84_06125: cytochrome c oxidase subunit II [K02275; EC 7.1.1.9]
  FSB84_06105: cytochrome oxidase subunit III [K02276; EC 7.1.1.9]
  FSB84_06110: heme-copper oxidase subunit III [K02276; EC 7.1.1.9]
  FSB84_06100: hypothetical protein [K02277; EC 7.1.1.9]
  nagB (FSB84_17760): glucosamine-6-phosphate deaminase [K02564; EC 3.5.99.6]
  FSB84_15320: glycosyltransferase family 9 protein [K02843; EC 2.4.99.24]
  FSB84_11905: PASTA domain-containing protein [K03587; EC 3.4.16.4]
  mtgA (FSB84_06635): monofunctional biosynthetic peptidoglycan transglycosylase [K03814; EC 2.4.99.28]
  FSB84_02475: NAD(P)\/FAD-dependent oxidoreductase [K03885; EC 1.6.5.9]
  FSB84_22060: NAD(P)\/FAD-dependent oxidoreductase [K03885; EC 1.6.5.9]
  FSB84_17905: penicillin-binding protein [K05366; EC 2.4.99.28, 3.4.16.4]
  pbpC (FSB84_01140): penicillin-binding protein 1C [K05367; EC 2.4.99.28]
  mrdA (FSB84_04075): penicillin-binding protein 2 [K05515; EC 3.4.16.4]
  dacB (FSB84_05010): D-alanyl-D-alanine carboxypeptidase\/D-alanyl-D-alanine-endopeptidase [K07259; EC 3.4.16.4, 3.4.21.-]
  dacB (FSB84_28295): D-alanyl-D-alanine carboxypeptidase\/D-alanyl-D-alanine-endopeptidase [K07259; EC 3.4.16.4, 3.4.21.-]
  ccoN (FSB84_30045): cytochrome-c oxidase, cbb3-type subunit I [K15862; EC 7.1.1.9]
  FSB84_17625: L-rhamnose mutarotase [K29028; EC 5.1.3.29]

This pathway is Metabolic pathways - Pseudobacter ginsenosidimutans.
KEGG pathway pgo01100

## Modules complete in this genome
  Lysine biosynthesis, DAP aminotransferase pathway, aspartate => lysine (M00527)
  Valine/isoleucine biosynthesis, pyruvate => valine / 2-oxobutanoate => isoleucine (M00019)
  Cysteine biosynthesis, serine => cysteine (M00021)
  Tryptophan biosynthesis, chorismate => tryptophan (M00023)
  Tetrahydrofolate biosynthesis, GTP => THF (M00126)
  C10-C20 isoprenoid biosynthesis, bacteria (M00364)
  Methionine degradation (M00035)
  De novo purine biosynthesis, PRPP + glutamine => IMP (M00048)
  beta-Oxidation, acyl-CoA synthesis (M00086)
  CMP-KDO biosynthesis, ribulose-5P => CMP-KDO (M00063)
  ADP-LDmanHep biosynthesis, sedoheptulose-7P => ADP-LDmanHep (M00064)
  Cysteine biosynthesis, homocysteine + serine => cysteine (M00338)
  Histidine degradation, histidine => N-formiminoglutamate => glutamate (M00045)
  NADH:quinone oxidoreductase, prokaryotes (M00144)
  Citrate cycle, first carbon oxidation, oxaloacetate => 2-oxoglutarate (M00010)
  Citrate cycle, second carbon oxidation, 2-oxoglutarate => oxaloacetate (M00011)
  Glyoxylate cycle (M00012)
  Glycolysis, core module involving three-carbon compounds (M00002)
  Gluconeogenesis, oxaloacetate => fructose-6P (M00003)
  Pentose phosphate pathway (Pentose phosphate cycle) (M00004)
  PRPP biosynthesis, ribose-5P => PRPP (M00005)
  Pentose phosphate pathway, oxidative phase, glucose-6P => ribulose-5P (M00006)
  Glycolysis (Embden-Meyerhof pathway), glucose => pyruvate (M00001)
  NAD biosynthesis, aspartate => quinolinate => NAD (M00115)
  Pantothenate biosynthesis, valine/L-aspartate => pantothenate (M00119)
  Pentose phosphate pathway, non-oxidative phase, fructose-6P => ribose-5P (M00007)
  Proline biosynthesis, glutamate => proline (M00015)
  Methionine biosynthesis, aspartate => homoserine => methionine (M00017)
  Threonine biosynthesis, aspartate => homoserine => threonine (M00018)
  Coenzyme A biosynthesis, pantothenate => CoA (M00120)
  Heme biosynthesis, plants and bacteria, glutamate => heme (M00121)
  Biotin biosynthesis, pimeloyl-ACP/CoA => biotin (M00123)
  C5 isoprenoid biosynthesis, non-mevalonate pathway (M00096)
  Lycopene biosynthesis, geranylgeranyl-PP => lycopene (M00097)
  Cytochrome c oxidase, prokaryotes (M00155)
  Glycine cleavage system (M00621)
  Isoleucine biosynthesis, threonine => 2-oxobutanoate => isoleucine (M00570)
  Galacturonate degradation, bacteria, galacturonate => pyruvate + glyceraldehyde-3P (M00631)
  F-type ATPase, prokaryotes and chloroplasts (M00157)
  Leucine biosynthesis, 2-oxoisovalerate => 2-oxoisocaproate (M00432)
  Fatty acid biosynthesis, initiation (M00082)
  Fatty acid biosynthesis, elongation (M00083)
  CAM (Crassulacean acid metabolism), dark (M00168)
  Pyruvate oxidation, pyruvate => acetyl-CoA (M00307)
  Phosphatidylethanolamine (PE) biosynthesis, PA => PS => PE (M00093)
  dTDP-L-Rha biosynthesis, Glc-1P => dTDP-L-Rha (M00793)
  Glycogen biosynthesis, glucose-1P => glycogen/starch (M00854)
  Lipoic acid biosynthesis, plants and bacteria, octanoyl-ACP => dihydrolipoyl-E2/H (M00881)
  Proline degradation, proline => glutamate (M00970)
  Proline metabolism (M00972)
  Menaquinone biosynthesis, futalosine pathway (M00930)
  GDP-DDmanHep biosynthesis, sedoheptulose-7P => GDP-DDmanHep (M01028)
  Zeaxanthin biosynthesis, lycopene => beta-carotene => zeaxanthin (M01045)
  GDP-Man biosynthesis, Fru-6P => GDP-Man (M01000)

## Related pathways
  Glycolysis / Gluconeogenesis; Citrate cycle (TCA cycle); Pentose phosphate pathway; Pentose and glucuronate interconversions; Fructose and mannose metabolism; Galactose metabolism; Ascorbate and aldarate metabolism; Fatty acid biosynthesis; Fatty acid degradation; Steroid biosynthesis; Ubiquinone and other terpenoid-quinone biosynthesis; Oxidative phosphorylation; Arginine biosynthesis; Purine metabolism; Pyrimidine metabolism; Alanine, aspartate and glutamate metabolism; Glycine, serine and threonine metabolism; Monobactam biosynthesis; Cysteine and methionine metabolism; Valine, leucine and isoleucine degradation; Valine, leucine and isoleucine biosynthesis; Lysine biosynthesis; Lysine degradation; Penicillin and cephalosporin biosynthesis; Arginine and proline metabolism; Carbapenem biosynthesis; Histidine metabolism; Tyrosine metabolism; Phenylalanine metabolism; Chlorocyclohexane and chlorobenzene degradation; Benzoate degradation; Fluorobenzoate degradation; Tryptophan metabolism; Phenylalanine, tyrosine and tryptophan biosynthesis; Novobiocin biosynthesis; beta-Alanine metabolism; Taurine and hypotaurine metabolism; Phosphonate and phosphinate metabolism; Selenocompound metabolism; Cyanoamino acid metabolism; D-Amino acid metabolism; Glutathione metabolism; Starch and sucrose metabolism; Other glycan degradation; Amino sugar and nucleotide sugar metabolism; Streptomycin biosynthesis; Polyketide sugar unit biosynthesis; Acarbose and validamycin biosynthesis; Lipopolysaccharide biosynthesis; O-Antigen nucleotide sugar biosynthesis; O-Antigen repeat unit biosynthesis; Exopolysaccharide biosynthesis; Peptidoglycan biosynthesis; Teichoic acid biosynthesis; Glycerolipid metabolism; Inositol phosphate metabolism; Glycerophospholipid metabolism; alpha-Linolenic acid metabolism; Sphingolipid metabolism; Pyruvate metabolism; Xylene degradation; Toluene degradation; Chloroalkane and chloroalkene degradation; Naphthalene degradation; Aminobenzoate degradation; Glyoxylate and dicarboxylate metabolism; Nitrotoluene degradation; Propanoate metabolism; Styrene degradation; Butanoate metabolism; C5-Branched dibasic acid metabolism; One carbon pool by folate; Methane metabolism; Carbon fixation by Calvin cycle; Other carbon fixation pathways; Thiamine metabolism; Riboflavin metabolism; Vitamin B6 metabolism; Nicotinate and nicotinamide metabolism; Pantothenate and CoA biosynthesis; Biotin metabolism; Lipoic acid metabolism; Folate biosynthesis; Porphyrin metabolism; Terpenoid backbone biosynthesis; Carotenoid biosynthesis; Pinene, camphor and geraniol degradation; Nitrogen metabolism; Sulfur metabolism; Degradation of flavonoids; Biosynthesis of various plant secondary metabolites; Biosynthesis of unsaturated fatty acids
